Biosynthesis of unsaturated fatty acids in Campylobacter jejuni (strain RM1221)
Subsystem of Path2Models BMID000000141950, a genome-scale metabolic model of Campylobacter jejuni (strain RM1221). It holds 6 reactions and 6 genes.
The model assigns no subsystems; reactions are grouped by the KEGG pathway of their KEGG reaction, so a group may be only a fragment of its pathway. Arrows are two-way because the pipeline did not curate directions.

reaction | equation | compartment | EC | gene rule | PMID
R07765 | H(+) + NADH(2-) + (2E)-Octadecenoyl-[acp] <-> Octadecanoyl-[acyl-carrier protein] + NAD(+) | intracellular | 1.3.1.93 | CJE1587 | -
R07764 | H2O + (2E)-Octadecenoyl-[acp] <-> 3-Hydroxyoctadecanoyl-[acp] | intracellular | 4.2.1.134 | CJE0322 | -
R07763 | H(+) + 3-Oxostearoyl-[acp] + NADPH <-> 3-Hydroxyoctadecanoyl-[acp] + NADP(+) | intracellular | 1.1.1.100 | CJE0485 or CJE0535 | -
R07759 | H(+) + 3-oxooctadecanoyl-CoA(4-) + NADPH <-> 3-hydroxyoctadecanoyl-CoA(4-) + NADP(+) | intracellular | 1.1.1.-, 1.1.1.211, 1.1.1.330 | CJE0485 or CJE0535 | -
R07762 | CO(2) + 3-Oxostearoyl-[acp] + holo-[acyl-carrier protein] <-> carboxyacetyl-[acyl-carrier protein] + palmitoyl-[acyl-carrier protein] | intracellular | 2.3.1.179, 2.3.1.199, 2.3.1.41 | CJE0494 | -
Palmitoyl-CoA hydrolase | H2O + palmitoyl-CoA <-> H(+) + palmitate + CoA | intracellular | 3.1.2.2, 3.1.2.22 | CJE0993 | -